Butanoate metabolism in Klebsiella oxytoca 10 5248
Subsystem of AGORA2 Klebsiella oxytoca 10 5248, a genome-scale metabolic model of Klebsiella oxytoca 10 5248, version 2.01. It holds 9 reactions and 10 genes.
Reactions are grouped by the subsystem they have in other AGORA2 strains.

1. (S)-3-Hydroxybutanoyl-coa[c] 3-epimerase (3HBCOAE), EC 5.1.2.3
   (S)-3-hydroxybutanoyl-CoA(4-) ⇌ (R)-3-hydroxybutanoyl-CoA(4-)  (cytoplasm)
   Genes: HMPREF9692_RS24050 or HMPREF9692_RS05330

2. Acetyl-CoA:acetoacetyl-CoA transferase, reversible (ACACCTr), EC 2.8.3.8
   Acetoacetyl-CoA + Acetate ⇌ Acetoacetate + Acetyl-CoA  (cytoplasm)
   Genes: unknown gene and HMPREF9692_RS02150

3. acetoin dehydrogenase complex (ACTNDH), EC 2.3.1.190
   (R)-Acetoin + CoA + NAD+ ⇌ Acetaldehyde + Acetyl-CoA + H+ + NADH  (cytoplasm)

4. Acetyl-CoA:butyrate-CoA transferase, reversible (BUTCTr), EC 2.8.3.8
   Acetate + Butanoyl-CoA ⇌ Acetyl-CoA + Butyrate  (cytoplasm)
   Genes: unknown gene and HMPREF9692_RS02150

5. acetolactate decarboxylase (ACLDC), EC 4.1.1.5
   (S)-2-Acetolactate + H+ → (R)-Acetoin + CO2  (cytoplasm)
   Genes: HMPREF9692_RS08910

6. R R butanediol dehydrogenase (BTDD_RR), EC 1.1.1.4
   R R 2 3 Butanediol + NAD+ ⇌ (R)-Acetoin + H+ + NADH  (cytoplasm)
   Genes: HMPREF9692_RS08900

7. acyl-CoA dehydrogenase (butanoyl-CoA) (ACOAD1), EC 1.3.8.1
   crotonoyl-CoA(4-) + H+ + NADH ⇌ Butanoyl-CoA + NAD+  (cytoplasm)
   Genes: HMPREF9692_RS19040 or HMPREF9692_RS08755

8. malate decarboxylating oxidoreductase (decarboxylating) (MALDDH), EC 1.1.1.83
   D-Malate + NAD+ → CO2 + NADH + Pyruvate  (cytoplasm)
   Genes: HMPREF9692_RS13760 and HMPREF9692_RS13760

9. succinate-semialdehyde dehydrogenase (NAD), reversible (SSALxr), EC 1.2.1.16, 1.2.1.24
   H2O + NAD+ + Succinic semialdehyde ⇌ 2 H+ + NADH + Succinate  (cytoplasm)
   Genes: HMPREF9692_RS10085 or HMPREF9692_RS20920